# Cardiolipin Biosynthesis CL(12:0/i-12:0/16:0/22:0) (PW268896)

Organism: Mus musculus
Category: Metabolic
Propagated by homology from PW194406

## Summary
Cardiolipin (CL) is an important component of the inner mitochondrial membrane where it constitutes about 20% of the total lipid composition. It is essential for the optimal function of numerous enzymes that are involved in mitochondrial energy metabolism (Wikipedia). Cardiolipin biosynthesis occurs mainly in the mitochondria, but there also exists an alternative synthesis route for CDP-diacylglycerol that takes place in the endoplasmic reticulum. This second route may supplement this pathway. All membrane-localized enzymes are coloured dark green in the image. First, dihydroxyacetone phosphate (or glycerone phosphate) from glycolysis is used by the cytosolic enzyme glycerol-3-phosphate dehydrogenase [NAD(+)] to synthesize sn-glycerol 3-phosphate. Second, the mitochondrial outer membrane enzyme glycerol-3-phosphate acyltransferase esterifies an acyl-group to the sn-1 position of sn-glycerol 3-phosphate to form 1-acyl-sn-glycerol 3-phosphate (lysophosphatidic acid or LPA). Third, the enzyme 1-acyl-sn-glycerol-3-phosphate acyltransferase converts LPA into phosphatidic acid (PA or 1,2-diacyl-sn-glycerol 3-phosphate) by esterifying an acyl-group to the sn-2 position of the glycerol backbone. PA is then transferred to the inner mitochondrial membrane to continue cardiolipin synthesis. Fourth, magnesium-dependent phosphatidate cytidylyltransferase catalyzes the conversion of PA into CDP-diacylglycerol. Fifth, CDP-diacylglycerol--glycerol-3-phosphate 3-phosphatidyltransferase synthesizes phosphatidylglycerophosphate (PGP). Sixth, phosphatidylglycerophosphatase and protein-tyrosine phosphatase dephosphorylates PGP to form phosphatidylglycerol (PG). Last, cardiolipin synthase catalyzes the synthesis of cardiolipin by transferring a phosphatidyl group from a second CDP-diacylglycerol to PG. It requires a divalent metal cation cofactor.

## Reactions among these elements
1. Dihydroxyacetone phosphate + NADH => Glycerol 3-phosphate + NAD; enzyme: Glycerol-3-phosphate dehydrogenase [NAD(+)], cytoplasmic (Gpd1)
2. Lauroyl-CoA + Glycerol 3-phosphate => Coenzyme A + LysoPA(12:0/0:0); enzyme: Glycerol-3-phosphate acyltransferase (Gpam), glycerol-3-phosphate acyltransferase

## Proteins
Glycerol-3-phosphate dehydrogenase [NAD(+)], cytoplasmic (Gpd1, P13707); Glycerol-3-phosphate dehydrogenase [NAD(+)], cytoplasmic (Gpd1, Q5DTS5); 1-Acyl-sn-glycerol-3-phosphate acyltransferase epsilon (Agpat5, Q9D1E8); 1-acyl-sn-glycerol-3-phosphate acyltransferase epsilon (Agpat5, Q8CGN6); Phosphatidate cytidylyltransferase 2 (Cds2, Q99L43); Phosphatidate cytidylyltransferase 2 (Cds2, Q6NSU1); CDP-diacylglycerol--glycerol-3-phosphate 3-phosphatidyltransferase, mitochondrial (Pgs1, Q8BHF7); CDP-diacylglycerol--glycerol-3-phosphate 3-phosphatidyltransferase, mitochondrial (Pgs1, Q8R4R7); Phosphatidylglycerophosphatase and protein-tyrosine phosphatase 1 (Ptpmt1, Q66GT5); Phosphatidylglycerophosphatase and protein-tyrosine phosphatase 1 (Ptpmt1, Q9D622); Glycerol-3-phosphate acyltransferase; Cardiolipin synthase

## Genes in the diagram
Gpam, Crls1

## Metabolites
CDP-DG(16:0/22:0); Coenzyme A; Cytidine monophosphate; Cytidine triphosphate; Dihydroxyacetone phosphate; Glycerol 3-phosphate; Hydrogen Ion; Isododecanoyl-CoA; Lauroyl-CoA; LysoPA(12:0/0:0); NAD; NADH; PG(16:0/16:0); Phosphate; Pyrophosphate; Water